Purine and Pyrimidine Biosynthesis in an organism or community that the file does not name
Subsystem of YH_bin_36_pep (JianfengLiu1/Biohydrogen_GEMs_iMeta), a genome-scale metabolic model of an organism or community that the file does not name. It holds 21 reactions and 21 genes.
The model file names no subsystems; reactions are grouped by the subsystem or pathway that their identifiers have in BiGG, VMH, KEGG or MetaCyc, so a group may be only a fragment of its pathway.

- L-Aspartate + GTP + IMP => N6-(1,2-Dicarboxyethyl)-AMP + GDP + 2 H+ + Phosphate in the cytosol. Adenylosuccinate synthase (EC 6.3.4.4), no gene assigned.
- N6-(1,2-Dicarboxyethyl)-AMP <=> AMP + Fumarate in the cytosol. Adenylsuccinate lyase (EC 4.3.2.2), encoded by YH_bin_36_GM001767.
- (S)-2-[5-Amino-1-(5-phospho-D-ribosyl)imidazole-4-carboxamido]succinate <=> 5-Amino-1-(5-Phospho-D-ribosyl)imidazole-4-carboxamide + Fumarate in the cytosol. Adenylosuccinate lyase (EC 4.3.2.2), encoded by YH_bin_36_GM001767.
- 10-Formyltetrahydrofolate + 5-Amino-1-(5-Phospho-D-ribosyl)imidazole-4-carboxamide <=> 5-Formamido-1-(5-phospho-D-ribosyl)imidazole-4-carboxamide + 5,6,7,8-Tetrahydrofolate in the cytosol. Phosphoribosylaminoimidazolecarboxamide formyltransferase (EC 2.1.2.3), encoded by YH_bin_36_GM001990.
- H2O + IMP <=> 5-Formamido-1-(5-phospho-D-ribosyl)imidazole-4-carboxamide in the cytosol. IMP cyclohydrolase (EC 2.1.2.3, 3.5.4.10), encoded by YH_bin_36_GM001990.
- 10-Formyltetrahydrofolate + N1-(5-Phospho-D-ribosyl)glycinamide <=> N2-Formyl-N1-(5-phospho-D-ribosyl)glycinamide + H+ + 5,6,7,8-Tetrahydrofolate in the cytosol. Phosphoribosylglycinamide formyltransferase (EC 2.1.2.2), encoded by YH_bin_36_GM001429.
- ATP + N2-Formyl-N1-(5-phospho-D-ribosyl)glycinamide + L-Glutamine + H2O => ADP + 2-(Formamido)-N1-(5-phospho-D-ribosyl)acetamidine + L-Glutamate + 2 H+ + Phosphate in the cytosol. Phosphoribosylformylglycinamidine synthase (EC 6.3.5.3), encoded by YH_bin_36_GM000849.
- ATP + 2-(Formamido)-N1-(5-phospho-D-ribosyl)acetamidine => ADP + 5-amino-1-(5-phospho-D-ribosyl)imidazole + H+ + Phosphate in the cytosol. Phosphoribosylaminoimidazole synthase (EC 6.3.3.1), encoded by YH_bin_36_GM001428.
- ATP + L-Glutamine + H2O + UTP => ADP + CTP + L-Glutamate + 2 H+ + Phosphate in the cytosol. CTP synthase (glutamine) (EC 6.3.4.2), encoded by YH_bin_36_GM001305.
- (S)-Dihydroorotate + Menaquinone 8 => Menaquinol 8 + Orotate in the cytosol. Dihydroorotic acid (menaquinone-8), encoded by YH_bin_36_GM002229 and YH_bin_36_GM002231.
- Orotidine 5'-phosphate + Diphosphate <=> Orotate + 5-Phospho-alpha-D-ribose 1-diphosphate in the cytosol. Orotate phosphoribosyltransferase (EC 2.4.2.10), encoded by YH_bin_36_GM001536.
- L-Glutamine + H2O + 5-Phospho-alpha-D-ribose 1-diphosphate => L-Glutamate + Diphosphate + 5-Phospho-beta-D-ribosylamine in the cytosol. Glutamine phosphoribosyldiphosphate amidotransferase (EC 2.4.2.14), encoded by YH_bin_36_GM000245 or YH_bin_36_GM001029.
- ATP + Glycine + 5-Phospho-beta-D-ribosylamine <=> ADP + N1-(5-Phospho-D-ribosyl)glycinamide + H+ + Phosphate in the cytosol. Phosphoribosylglycinamide synthase (EC 6.3.4.13), encoded by YH_bin_36_GM001991.
- (S)-Dihydroorotate + O2 => Hydrogen peroxide + Orotate in the cytosol. Dihydoorotic acid dehydrogenase  irreversible (EC 1.3.99.11), encoded by YH_bin_36_GM002229.
- (S)-Dihydroorotate + H2O <=> N-Carbamoyl-L-aspartate + H+ in the cytosol. Dihydroorotase (EC 3.5.2.3), encoded by YH_bin_36_GM000083.
- ATP + Ammonium + Xanthosine 5'-phosphate => AMP + GMP + 2 H+ + Diphosphate in the cytosol. GMP synthase (EC 6.3.5.2), encoded by YH_bin_36_GM000952 or YH_bin_36_GM001116.
- DATP + GMP <=> DADP + GDP in the cytosol. Guanylate kinase  GMPdATP (EC 2.7.4.8), no gene assigned.
- ATP + L-Glutamine + H2O + Xanthosine 5'-phosphate => AMP + L-Glutamate + GMP + 2 H+ + Diphosphate in the cytosol. GMP synthase (EC 6.3.5.2), encoded by YH_bin_36_GM000952 or YH_bin_36_GM001116.
- H+ + Orotidine 5'-phosphate => CO2 + UMP in the cytosol. Orotidine-5'-phosphate decarboxylase (EC 4.1.1.23), encoded by YH_bin_36_GM002247.
- 5-amino-1-(5-phospho-D-ribosyl)imidazole-4-carboxylate + L-Aspartate + ATP => (S)-2-[5-Amino-1-(5-phospho-D-ribosyl)imidazole-4-carboxamido]succinate + ADP + H+ + Phosphate in the cytosol. Phosphoribosylaminoimidazolesuccinocarboxamide synthase (EC 6.3.2.6), encoded by YH_bin_36_GM000239 or YH_bin_36_GM000488.
- Alpha-D-Ribose 5-phosphate + Uracil <=> H2O + Pseudouridine 5 phosphate in the cytosol. YUMP synthetase, encoded by YH_bin_36_GM002026 or YH_bin_36_GM002222 or (YH_bin_36_GM001538 and YH_bin_36_GM002026).